A KEGG organism pathway
Organism: Mycobacterium avium subsp. paratuberculosis E93 (Prokaryotes > Bacteria > Actinomycetota > Mycobacterium)
Genes are placed on KEGG's reference pathway by orthology. The organism may not use every step.

[Reaction sequence 1]
Step 1: Sulfate => Adenylyl sulfate. ATP + Sulfate <=> Diphosphate + Adenylyl sulfate (R00529, EC 2.7.7.4). Catalysed by bifunctional enzyme CysN/CysC: RE97_06610; sulfate adenylyltransferase subunit 2: RE97_06605; sulfate adenylyltransferase: RE97_06035.
Step 2: Adenylyl sulfate => 3'-Phosphoadenylyl sulfate. ATP + Adenylyl sulfate <=> ADP + 3'-Phosphoadenylyl sulfate (R00509, EC 2.7.1.25). Catalysed by adenylylsulfate kinase: RE97_06030; bifunctional enzyme CysN/CysC: RE97_06610.
Step 3: 3'-Phosphoadenylyl sulfate => Sulfite. Thioredoxin + 3'-Phosphoadenylyl sulfate <=> Thioredoxin disulfide + Sulfite + Adenosine 3',5'-bisphosphate (R02021, EC 1.8.4.8). Catalysed by phosphoadenosine phosphosulfate reductase: RE97_08055, RE97_08945.
Step 4: Sulfite => Hydrogen sulfide. Hydrogen sulfide + 3 NADP+ + 3 H2O <=> Sulfite + 3 NADPH + 3 H+ (R00858, EC 1.8.1.2). Catalysed by sulfite reductase (NADPH) flavoprotein alpha-component: RE97_08595. Alternatively: Hydrogen sulfide + 6 Oxidized ferredoxin + 3 H2O <=> Sulfite + 6 Reduced ferredoxin + 6 H+ (R00859, EC 1.8.7.1). Catalysed by sulfite reductase (ferredoxin): RE97_08060, RE97_08950.

[Further reactions]
Hydrogen sulfide => L-Cysteine. O-Acetyl-L-serine + Hydrogen sulfide <=> L-Cysteine + Acetate (R00897, EC 2.5.1.47). Catalysed by cysteine synthase: RE97_08495, RE97_17305.

This pathway is Sulfur cycle - Mycobacterium avium subsp. paratuberculosis E93.
KEGG pathway mavu01320
Class: Pathway map

[Modules complete in this genome]
Cysteine biosynthesis, serine => cysteine (M00021)
Assimilatory sulfate reduction, sulfate => H2S (M00176)
